Reactions with no subsystem in an organism or community that the file does not name
Subsystem of sazorense (SophiaSantos/DesignOptimizationMicrobialCommunities), a genome-scale metabolic model of an organism or community that the file does not name. It holds 51 reactions.

reaction | equation | compartment | EC | gene rule | PMID
1,2-Diacyl-sn-glycerol + H2O => 2-Acylglycerol + Hexadecanoic acid + CO2 +  H+ | 1,2-Diacyl-sn-glycerol + H2O => CO2 + Hexadecanoic acid + 2-Acylglycerol + H+ | cytoplasmic | - | - | -
2-Acylglycerol + H2O => Glycerol + Hexadecanoic acid + CO2 + H+ | H2O + 2-Acylglycerol => CO2 + Hexadecanoic acid + Glycerol + H+ | cytoplasmic | - | - | -
0.06 Dodecanoic acid + 0.3 Octadecanoic acid + 0.04 Hexadecanoic acid + 0.6 (9Z)-Octadecenoic acid => Fatty Acid | 0.6 (9Z)-Octadecenoic acid + 0.06 Dodecanoic acid + 0.04 Hexadecanoic acid + 0.3 Octadecanoic acid => Fatty Acid | cytoplasmic | - | - | -
Fatty acid + CoA + ATP => Acyl-CoA + AMP + Diphosphate | CoA + ATP + Fatty Acid => Acyl-CoA + Diphosphate + AMP | cytoplasmic | - | - | -
0.5322304260532322 dGTP + 0.5281049758585156 dCTP + 1.0903282731982518 dATP + 1.086711845552668 dTTP => 1 e-DNA + 3.237375520662668 PPI | 0.53223 dGTP + 0.528105 dCTP + 1.08671 dTTP + 1.09033 dATP => 3.23738 Diphosphate + e-DNA | cytoplasmic | - | - | -
0.533 e-Protein + 0.029 e-DNA + 0.025 e-Carbohydrate + 0.15 e-Lipid + 0.136 e-RNA + 0.068 e-Cell-Wall + 0.1 e-Cofactor + 59.81 ATP + 59.81 H2O => 1 e-Biomass + 59.81 ADP + 59.81 Pi + 59.81 H+ | 0.136 e-RNA + 0.029 e-Carbohydrate + 0.068 e-Cell-Wall + 0.107 e-Lipid + 59.81 ATP + 59.81 H2O + 0.027 e-DNA + 0.1 e-Cofactor + 0.533 e-Protein => 59.81 ADP + e-Biomass + 59.81 Orthophosphate + 59.81 H+ | cytoplasmic | - | - | -
0.533 e-Protein + 0.027 e-DNA + 0.029 e-Carbohydrate + 0.107 e-Lipid + 0.137 e-RNA + 0.068 e-Cell-Wall + 0.1 e-Cofactor + 59.81 ATP + 59.81 H2O => 1 e-Biomass + 59.81 ADP + 59.81 Pi + 59.81 H+ | 0.1 e-Cofactor_anaerobic + 0.136 e-RNA + 0.029 e-Carbohydrate + 0.068 e-Cell-Wall + 0.107 e-Lipid + 59.81 ATP + 59.81 H2O + 0.027 e-DNA + 0.533 e-Protein => 59.81 ADP + e-Biomass + 59.81 Orthophosphate + 59.81 H+ | cytoplasmic | - | - | -
Hydrogen sulfide + L-Aspartate 4-semialdehyde + 2 Reduced ferredoxin + 2 H+ => L-Homocysteine + H2O + 2 Oxidized ferredoxin | L-Aspartate 4-semialdehyde + 2 Reduced ferredoxin + 2 H+ + Hydrogen sulfide => L-Homocysteine + 2 Oxidized ferredoxin + H2O | cytoplasmic | - | - | -
2 Reduced ferredoxin + NADP+ + H+ <=> 2 Oxidized ferredoxin + NADPH | NADP+ + 2 Reduced ferredoxin + H+ <=> NADPH + 2 Oxidized ferredoxin | cytoplasmic | - | - | -
4-Amino-5-hydroxymethyl-2-methylpyrimidine diphosphate + 2-[(2R,5Z)-2-Carboxy-4-methylthiazol-5(2H)-ylidene]ethyl phosphate => Diphosphate + Thiamin monophosphate + CO2 | 4-Amino-5-hydroxymethyl-2-methylpyrimidine diphosphate + 2-[(2R,5Z)-2-Carboxy-4-methylthiazol-5(2H)-ylidene]ethyl phosphate + H+ => Diphosphate + Thiamin monophosphate + CO2 | cytoplasmic | - | - | -
dTTP + H2O => dTMP + Diphosphate | dTTP + H2O => dTMP + Diphosphate | cytoplasmic | - | - | -
2,3-Dehydroacyl-CoA + sn-Glycerol 3-phosphate + 4 H2O <=> CoA + 1-Acyl-sn-glycerol 3-phosphate + 2 CO2 + 10 H+ | 2,3-Dehydroacyl-CoA + sn-Glycerol 3-phosphate + 4 H2O <=> CoA + 2 CO2 + 10 H+ + 1-Acyl-sn-glycerol 3-phosphate | cytoplasmic | - | - | -
Acyl-[acyl-carrier protein] + 1-Acyl-sn-glycerol 3-phosphate + 4 H2O => Acyl-carrier protein + Phosphatidate + 2 CO2 + 12 H+ | 4 H2O + Acyl-[acyl-carrier protein] + 1-Acyl-sn-glycerol 3-phosphate => Phosphatidate + 2 CO2 + 12 H+ + Acyl-carrier protein | cytoplasmic | - | - | -
Acyl-[acyl-carrier protein] + Orthophosphate + 4 H2O <=> Acyl phosphate + Acyl-carrier protein + 2 CO2 + 12 H+ | Orthophosphate + 4 H2O + Acyl-[acyl-carrier protein] <=> Acyl phosphate + 2 CO2 + 12 H+ + Acyl-carrier protein | cytoplasmic | - | - | -
Acyl-[acyl-carrier protein] + Malonyl-[acyl-carrier protein] + 4 H2O <=> 3-Oxoacyl-[acyl-carrier protein] + Acyl-carrier protein + 3 CO2 + 12 H+ | Malonyl-[acyl-carrier protein] + 4 H2O + Acyl-[acyl-carrier protein] <=> 3 CO2 + 3-Oxoacyl-[acyl-carrier protein] + 12 H+ + Acyl-carrier protein | cytoplasmic | - | - | -
Acyl phosphate + sn-Glycerol 3-phosphate <=> 1-Acyl-sn-glycerol 3-phosphate + Orthophosphate | Acyl phosphate + sn-Glycerol 3-phosphate <=> Orthophosphate + 1-Acyl-sn-glycerol 3-phosphate | cytoplasmic | - | - | -
2,3-Dehydroacyl-CoA + 1-Acyl-sn-glycerol 3-phosphate + 4 H2O <=> CoA + Phosphatidate + 2 CO2 + 10 H+ | 2,3-Dehydroacyl-CoA + 4 H2O + 1-Acyl-sn-glycerol 3-phosphate <=> Phosphatidate + CoA + 2 CO2 + 10 H+ | cytoplasmic | - | - | -
0.96 Phosphatidate + 0.09 Phosphatidylglycerol + 0.25 Phosphatidyl-1D-myo-inositol => 1 e-Lipid | 0.96 Phosphatidate + 0.09 Phosphatidylglycerol + 0.25 1-Phosphatidyl-D-myo-inositol => e-Lipid | cytoplasmic | - | - | -
1-Acyl-sn-glycerol 3-phosphate + H2O <=> 1-Acylglycerol + Orthophosphate | H2O + 1-Acyl-sn-glycerol 3-phosphate <=> 1-Acylglycerol + Orthophosphate | cytoplasmic | - | - | -
0.6025691466213355 UTP + 1.004087549163714 GTP + 0.7356071148308709 CTP + 0.7424047047382342 ATP => 3.084668515354154 PPI + 1 e-RNA | 0.735607 CTP + 0.602569 UTP + 1.00409 GTP + 0.742405 ATP => 3.08467 Diphosphate + e-RNA | cytoplasmic | - | - | -
Adenosine 3',5'-bisphosphate + H2O => AMP + Orthophosphate | Adenosine 3',5'-bisphosphate + H2O => AMP + Orthophosphate | cytoplasmic | - | - | -
Putrescine + 2-Oxoglutarate <=> 1-Pyrroline + L-Glutamate + H2O | Putrescine + 2-Oxoglutarate <=> 1-Pyrroline + L-Glutamate + H2O | cytoplasmic | - | - | -
(S)-2-Aminobutanoate + 2-Oxoglutarate <=> 2-Oxobutanoate + L-Glutamate | (S)-2-Aminobutanoate + 2-Oxoglutarate <=> 2-Oxobutanoate + L-Glutamate | cytoplasmic | - | - | -
2-Oxobutanoate + 2-(alpha-Hydroxyethyl)thiamine diphosphate => (S)-2-Aceto-2-hydroxybutanoate + Thiamin diphosphate | 2-Oxobutanoate + 2-(alpha-Hydroxyethyl)thiamine diphosphate => (S)-2-Aceto-2-hydroxybutanoate + Thiamin diphosphate | cytoplasmic | - | - | -
(S)-2-Acetolactate + Thiamin diphosphate => 2-(alpha-Hydroxyethyl)thiamine diphosphate + Pyruvate | (S)-2-Acetolactate + Thiamin diphosphate => 2-(alpha-Hydroxyethyl)thiamine diphosphate + Pyruvate | cytoplasmic | - | - | -
L-Alanine + 2-Oxobutanoate <=> Pyruvate + (S)-2-Aminobutanoate | 2-Oxobutanoate + L-Alanine <=> (S)-2-Aminobutanoate + Pyruvate | cytoplasmic | - | - | -
[SoxY protein]-S-(2-sulfodisulfanyl)-L-cysteine + H2O => [SoxY protein]-S-disulfanyl-L-cysteine + Sulfate | H2O + [SoxY protein]-S-(2-sulfodisulfanyl)-L-cysteine => Sulfate + [SoxY protein]-S-disulfanyl-L-cysteine | periplasmic | - | - | -
0.3889100605807669 L-Tyrosyl-tRNA(Tyr) + 0.871021029025395 L-Leucyl-tRNA + 0.8782279144303332 L-Lysyl-tRNA + 0.3975129528438045 L-Threonyl-tRNA(Thr) + 0.4435462789896322 L-Phenylalanyl-tRNA(Phe) + 0.241264885251029 Glutaminyl-tRNA + 0.8015173375777711 L-Isoleucyl-tRNA(Ile) + 0.31823721338948474 L-Prolyl-tRNA(Pro) + 0.4333903290969591 L-Asparaginyl-tRNA(Asn) + 0.6224271077693443 L-Valyl-tRNA(Val) + 0.3084826154685152 L-Arginyl-tRNA(Arg) + 0.52440997624504 Glycyl-tRNA(Gly) + 0.4716758171803352 L-Alanyl-tRNA + 0.06391966401522634 L-Cysteinyl-tRNA(Cys) + 0.12401775925640554 L-Histidyl-tRNA(His) + 0.4878171464771095 L-Seryl-tRNA(Ser) + 0.6982826304213204 L-Glutamyl-tRNA(Glu) + 0.4712744652086316 L-Aspartyl-tRNA(Asp) + 0.16526976191324289 L-Methionyl-tRNA + 0.06709557961740248 L-Tryptophanyl-tRNA(Trp) => 0.31823721338948474 tRNA(Pro) + 0.52440997624504 tRNA(Gly) + 0.4878171464771095 tRNA(Ser) + 0.3889100605807669 tRNA(Tyr) + 0.871021029025395 tRNA(Leu) + 0.06391966401522634 tRNA(Cys) + 0.4435462789896322 tRNA(Phe) + 0.3975129528438045 tRNA(Thr) + 0.4333903290969591 tRNA(Asn) + 0.6982826304213204 tRNA(Glu) + 0.16526976191324289 tRNA(Met) + 0.06709557961740248 tRNA(Trp) + 0.4712744652086316 tRNA(Asp) + 0.241264885251029 tRNA(Gln) + 0.4716758171803352 tRNA(ala) + 0.12401775925640554 tRNA(His) + 1 e-Protein + 8.778300524757752 H2O + 0.8782279144303332 tRNA(Lys) + 0.8015173375777711 tRNA(Ile) + 0.3084826154685152 tRNA(Arg) + 0.6224271077693443 tRNA(Val) | 0.878228 L-Lysyl-tRNA + 0.471274 L-Aspartyl-tRNA(Asp) + 0.124018 L-Histidyl-tRNA(His) + 0.801517 L-Isoleucyl-tRNA(Ile) + 0.698283 L-Glutamyl-tRNA(Glu) + 0.308483 L-Arginyl-tRNA(Arg) + 0.0639197 L-Cysteinyl-tRNA(Cys) + 0.871021 L-Leucyl-tRNA + 0.443546 L-Phenylalanyl-tRNA(Phe) + 0.38891 L-Tyrosyl-tRNA(Tyr) + 0.0670956 L-Tryptophanyl-tRNA(Trp) + 0.16527 L-Methionyl-tRNA + 0.471676 L-Alanyl-tRNA + 0.241265 Glutaminyl-tRNA + 0.52441 Glycyl-tRNA(Gly) + 0.43339 L-Asparaginyl-tRNA(Asn) + 0.622427 L-Valyl-tRNA(Val) + 0.318237 L-Prolyl-tRNA(Pro) + 0.397513 L-Threonyl-tRNA(Thr) + 0.487817 L-Seryl-tRNA(Ser) => 0.487817 tRNA(Ser) + 8.7783 H2O + 0.471274 tRNA(Asp) + 0.878228 tRNA(Lys) + 0.16527 tRNA(Met) + 0.0639197 tRNA(Cys) + 0.43339 tRNA(Asn) + 0.622427 tRNA(Val) + 0.0670956 tRNA(Trp) + 0.397513 tRNA(Thr) + 0.124018 tRNA(His) + 0.52441 tRNA(Gly) + 0.318237 tRNA(Pro) + 0.471676 tRNA(Ala) + 0.38891 tRNA(Tyr) + 0.698283 tRNA(Glu) + 0.308483 tRNA(Arg) + 0.443546 tRNA(Phe) + 0.871021 tRNA(Leu) + 0.801517 tRNA(Ile) + 0.241265 tRNA(Gln) + e-Protein | cytoplasmic | - | - | -
19.7 ATP + 19.7 H2O => 19.7 Orthophosphate + 19.7 ADP | 19.7 ATP + 19.7 H2O => 19.7 ADP + 19.7 Orthophosphate | cytoplasmic | - | - | -
Phosphoenolpyruvate + H2O => Pyruvate + Orthophosphate | Phosphoenolpyruvate + H2O => Orthophosphate + Pyruvate | cytoplasmic | - | - | -
alpha-Isopropylmalate <=> (2R,3S)-3-Isopropylmalate | alpha-Isopropylmalate <=> (2R,3S)-3-Isopropylmalate | cytoplasmic | - | - | -
(2R,3S)-3-Isopropylmalate + NAD+ <=> 4-Methyl-2-oxopentanoate + CO2 + NADH + H+ | (2R,3S)-3-Isopropylmalate + NAD+ <=> 4-Methyl-2-oxopentanoate + CO2 + NADH + H+ | cytoplasmic | - | - | -
3-Phospho-D-glyceroyl phosphate + H2O => 3-Phospho-D-glycerate + Orthophosphate | 3-Phospho-D-glyceroyl phosphate + H2O => Orthophosphate + 3-Phospho-D-glycerate | cytoplasmic | - | - | -
D-Glucose 6-phosphate <=> D-Fructose 6-phosphate | D-Glucose 6-phosphate <=> D-Fructose 6-phosphate | cytoplasmic | - | - | -
Hydrogen peroxide + 2 Ferrocytochrome c => 2 Ferricytochrome c + 2 H2O | 2 Ferrocytochrome c + Hydrogen peroxide + 2 H+ => 2 Ferricytochrome c + 2 H2O | cytoplasmic | - | - | -
ATP + HCO3- => ADP + Carboxyphosphate | ATP + HCO3- + H+ => Carboxyphosphate + ADP | cytoplasmic | - | - | -
Ammonia + Carboxyphosphate <=> Carbamate + Orthophosphate | Carboxyphosphate + Ammonia <=> Orthophosphate + Carbamate | cytoplasmic | - | - | -
Ammonia + HCO3- <=> Carbamate + H2O | Ammonia + HCO3- + H+ <=> Carbamate + H2O | cytoplasmic | - | - | -
[SoxY protein]-S-sulfosulfanyl-L-cysteine + H2O => [SoxY protein]-S-sulfanyl-L-cysteine + Sulfate | H2O + [SoxY protein]-S-sulfosulfanyl-L-cysteine => Sulfate + [SoxY protein]-S-sulfanyl-L-cysteine | periplasmic | - | - | -
0.1773 ADP-L-glycero-beta-D-manno-heptose + 0.1773 KDO2-LipidA + 0.2568 Undecaprenyl-diphospho-N-acetylmuramoyl-(N-acetylglucosamine)-L-alanyl-D-glutamyl-meso-2,6-diaminopimeloyl-D-alanyl-D-alanine => 1 e-Cell-Wall | 0.1773 ADP-L-glycero-beta-D-manno-heptose + 0.2568 Undecaprenyl-diphospho-N-acetylmuramoyl-(N-acetylglucosamine)-L-alanyl-D-glutamyl-meso-2,6-diaminopimeloyl-D-alanyl-D-alanine + 0.1773 KDO2-lipid A => e-Cell-Wall | cytoplasmic | - | - | -
Iminoglycine + H2O => Glyoxylate + Ammonia | Iminoglycine + H2O => Glyoxylate + Ammonia | cytoplasmic | - | - | -
0.1809 NADP+ + 0.1809 NAD+ + 0.1809 CoA + 0.1809 S-Adenosyl-L-methionine + 0.1809 FAD + 0.1809 Spermidine + 0.1809 FMN + 0.1809 Thymidine + 0.1809 Riboflavin + 0.1809 Tetrahydrofolate + 0.1809 Biotin + 0.1809 Putrescine => e-Cofactor_anaerobic | 0.1809 Spermidine + 0.1809 Putrescine + 0.1809 NADP+ + 0.1809 Tetrahydrofolate + 0.1809 FAD + 0.1809 Thymidine + 0.1809 Biotin + 0.1809 CoA + 0.1809 S-Adenosyl-L-methionine + 0.1809 NAD+ + 0.1809 FMN + 0.1809 Riboflavin => e-Cofactor_anaerobic | cytoplasmic | - | - | -
2-Dehydropantoate <=> 3-Methyl-2-oxobutanoic acid + Formaldehyde | 2-Dehydropantoate <=> Formaldehyde + 3-Methyl-2-oxobutanoic acid | cytoplasmic | - | - | -
0.1674 NADP + 0.1674 Putrescine + 0.1674 Riboflavin + 0.1674 Spermidine + 0.1674 Thymidine + 0.1674 FMN + 0.1674 NAD + 0.1674 CoA + 0.1674 FAD + 0.1674 THF + 0.1674 Heme => 1 e-Cofactor | 0.1674 Spermidine + 0.1674 NADP+ + 0.1674 NADPH + 0.1674 Heme + 0.1674 Tetrahydrofolate + 0.1674 FAD + 0.1674 Biotin + 0.1674 NADH + 0.1674 NAD+ + 0.1674 FMN + 0.1674 Putrescine + 0.1674 Thymidine + 0.1674 CoA + 0.1674 S-Adenosyl-L-methionine + 0.1674 Riboflavin => e-Cofactor | cytoplasmic | - | - | -
Acyl-[acyl-carrier protein] + NADP+ <=> trans-2,3-Dehydroacyl-[acyl-carrier protein] + NADPH + H+ | NADP+ + Acyl-[acyl-carrier protein] <=> NADPH + trans-2,3-Dehydroacyl-[acyl-carrier protein] + H+ | cytoplasmic | - | - | -
D-Alanine + H2O + Oxygen => Pyruvate + Ammonia + Hydrogen peroxide | D-Alanine + Oxygen + H2O => Ammonia + Hydrogen peroxide + Pyruvate | cytoplasmic | - | - | -
N-(5'-Phospho-D-1'-ribulosylformimino)-5-amino-1-(5''-phospho-D-ribosyl)-4-imidazolecarboxamide + Ammonia => 1-(5'-Phosphoribosyl)-5-amino-4-imidazolecarboxamide + D-erythro-1-(Imidazol-4-yl)glycerol 3-phosphate + H2O | N-(5'-Phospho-D-1'-ribulosylformimino)-5-amino-1-(5''-phospho-D-ribosyl)-4-imidazolecarboxamide + Ammonia => D-erythro-1-(Imidazol-4-yl)glycerol 3-phosphate + 1-(5'-Phosphoribosyl)-5-amino-4-imidazolecarboxamide + H2O | cytoplasmic | - | - | -
1.4436 Starch => 1 e-Carbohydrate | 1.4436 Starch => e-Carbohydrate | cytoplasmic | - | - | -
2 Reduced ferredoxin + Thioredoxin disulfide + 2 H+ => 2 Oxidized ferredoxin + Thioredoxin | 2 Reduced ferredoxin + Thioredoxin disulfide + 2 H+ => 2 Oxidized ferredoxin + Thioredoxin | cytoplasmic | - | - | -
O-Acetyl-L-serine + Thiosulfate + Thioredoxin + H+ => L-Cysteine + Sulfite + Thioredoxin disulfide + Acetate | O-Acetyl-L-serine + Thiosulfate + Thioredoxin + H+ => L-Cysteine + Acetate + Thioredoxin disulfide + Sulfite | cytoplasmic | - | - | -
Sulfite + Sulfur => Thiosulfate + H+ | Sulfite + Sulfur => Thiosulfate + H+ | cytoplasmic | - | - | -